One subsystem of Gut microbiome atlas model msp_0007, a genome-scale metabolic model of Bacteroides ovatus (metagenomic species pangenome msp_0007): 16 reactions.
The model file names no subsystems; reactions are grouped by the subsystem or pathway that their identifiers have in BiGG, VMH, KEGG or MetaCyc, so a group may be only a fragment of its pathway.

1. Acetyl-CoA:acetyl-CoA C-acetyltransferase, EC 2.3.1.9, 2.3.1.16
   CoA + 3-Oxohexanoyl-CoA → Acetyl-CoA + Butyryl-CoA  (cytosol)

2. Palmitoyl-CoA hydrolase, EC 3.1.2.2, 3.1.2.22
   H2O + Palmitoyl-CoA → CoA + H+ + Palmitate  (cytosol)

3. (S)-3-Hydroxydodecanoyl-CoA hydro-lyase, EC 4.2.1.17, 4.2.1.74
   (S)-3-Hydroxydodecanoyl-CoA ⇌ H2O + (2E)-Dodecenoyl-CoA  (cytosol)

4. (S)-3-Hydroxyhexadecanoyl-CoA:NAD+ oxidoreductase, EC 1.1.1.35, 1.1.1.211
   NAD + (S)-3-Hydroxyhexadecanoyl-CoA ⇌ NADH + H+ + 3-Oxopalmitoyl-CoA  (cytosol)

5. (S)-3-Hydroxyhexadecanoyl-CoA hydro-lyase, EC 4.2.1.17, 4.2.1.74
   (S)-3-Hydroxyhexadecanoyl-CoA ⇌ H2O + (2E)-Hexadecenoyl-CoA  (cytosol)

6. (S)-3-Hydroxytetradecanoyl-CoA hydro-lyase, EC 4.2.1.17, 4.2.1.74
   (S)-3-Hydroxytetradecanoyl-CoA ⇌ H2O + (2E)-Tetradecenoyl-CoA  (cytosol)

7. (S)-3-Hydroxydodecanoyl-CoA:NAD+ oxidoreductase, EC 1.1.1.35, 1.1.1.211
   NAD + (S)-3-Hydroxydodecanoyl-CoA ⇌ NADH + H+ + 3-Oxododecanoyl-CoA  (cytosol)

8. (S)-Hydroxydecanoyl-CoA:NAD+ oxidoreductase, EC 1.1.1.35, 1.1.1.211
   NADH + H+ + 3-Oxodecanoyl-CoA → NAD + (S)-Hydroxydecanoyl-CoA  (cytosol)

9. (S)-Hydroxydecanoyl-CoA hydro-lyase, EC 4.2.1.17, 4.2.1.74
   (S)-Hydroxydecanoyl-CoA ⇌ H2O + (2E)-Decenoyl-CoA  (cytosol)

10. (S)-Hydroxyoctanoyl-CoA:NAD+ oxidoreductase, EC 1.1.1.35, 1.1.1.211
   NADH + H+ + 3-Oxooctanoyl-CoA → NAD + (S)-Hydroxyoctanoyl-CoA  (cytosol)

11. (S)-Hydroxyoctanoyl-CoA hydro-lyase, EC 4.2.1.17, 4.2.1.74
   (S)-Hydroxyoctanoyl-CoA ⇌ H2O + (2E)-Octenoyl-CoA  (cytosol)

12. (S)-Hydroxyhexanoyl-CoA:NAD+ oxidoreductase, EC 1.1.1.35, 1.1.1.211
   NADH + H+ + 3-Oxohexanoyl-CoA → NAD + (S)-Hydroxyhexanoyl-CoA  (cytosol)

13. (S)-Hydroxyhexanoyl-CoA hydro-lyase, EC 4.2.1.17, 4.2.1.74
   (S)-Hydroxyhexanoyl-CoA ⇌ H2O + (2E)-Hexenoyl-CoA  (cytosol)

14. (3R)-3-Hydroxyacyl-CoA:NADP+ oxidoreductase, EC 1.1.1.36
   NADPH + H+ + 3-Oxoacyl-CoA → NADP + (R)-3-Hydroxyacyl-CoA  (cytosol)

15. (3S)-3-Hydroxyacyl-CoA hydro-lyase, EC 4.2.1.17, 4.2.1.74
   (S)-3-Hydroxyacyl-CoA ⇌ H2O + trans-2-Enoyl-CoA  (cytosol)

16. (S)-3-Hydroxytetradecanoyl-CoA:NAD+ oxidoreductase, EC 1.1.1.35, 1.1.1.211
   NAD + (S)-3-Hydroxytetradecanoyl-CoA ⇌ NADH + H+ + 3-Oxotetradecanoyl-CoA  (cytosol)

Subsystem: Fatty acid elongation